One subsystem of SRR9220244.asm1 (Gibbons-Lab/2021_microbiome_course_data), a genome-scale metabolic model of an organism or community that the file does not name: 4 reactions and 5 genes.
The model file names no subsystems; reactions are grouped by the subsystem or pathway that their identifiers have in BiGG, VMH, KEGG or MetaCyc, so a group may be only a fragment of its pathway.

- Adenosine 5'-phosphosulfate + Reduced thioredoxin → AMP + 2 H+ + Sulfite + Oxidized thioredoxin in the cytosol. Adenosine 5'-phosphosulfate reductase; (EC 1.8.4.10), encoded by k141_200_16 or k141_268_63 or k141_89_16.
- Adenosine 5'-phosphosulfate + Glutaredoxin (reduced) → AMP + Glutaredoxin (oxidized) + 2 H+ + Sulfite in the cytosol. Adenosine 5  phosphosulfate reductase, encoded by k141_273_53.
- Reduced FMN + O2 + Pentanesulfonate → FMN C17H19N4O9P + H2O + H+ + Pentanal + Sulfite in the cytosol. FMNH2 dependent monooxygenase  pentanesulfonate, encoded by k141_22_27.
- Reduced FMN + O2 + Taurine → Aminoacetaldehyde + FMN C17H19N4O9P + H2O + H+ + Sulfite in the cytosol. FMNH2 dependent monooxygenase, encoded by k141_22_27.

Subsystem: Sulfur metabolism